Model Exported from COBRA Toolbox (emilpaulitz/PCM): MetaCyc:glycolysis IV
Organism: an organism or community that the file does not name
8 reactions and 17 genes.

1. 2-phospho-D-glycerate hydro-lyase (phosphoenolpyruvate-forming) (R00658), EC 4.2.1.11
   2-Phosphoglycerate <-> H2O, water + Phosphoenolpyruvate  (chloroplast)
   Genes: LOC100844118 or lcl_NC_016134.3_prot_XP_010238125.1_3822

2. Pyr kinase (PyrK_h), EC 2.7.1.40
   Adenosine 5-diphosphate + Phosphoenolpyruvate + H+, proton -> Adenosine 5-triphosphate + Pyruvate  (chloroplast)
   Genes: (At1g32440 and At3g22960) or (At3g22960 and At5g52920)

3. ATP:D-fructose-6-phosphate 1-phosphotransferase (R00756), EC 2.7.1.11
   Adenosine 5-triphosphate + H+, proton + D-Fructose 6-phosphate -> Adenosine 5-diphosphate + Fructose 1,6-bisphosphate  (chloroplast)
   Genes: LOC100837013

4. ATP:3-phospho-D-glycerate 1-phosphotransferase (R01512), EC 2.7.2.3
   Adenosine 5-triphosphate + 3-Phosphoglycerate <-> Adenosine 5-diphosphate + 3-Phospho-D-glyceroyl phosphate  (chloroplast)
   Genes: LOC100831948 or lcl_NC_016132.3_prot_XP_003568189.2_3064 or lcl_NC_016133.3_prot_XP_003570108.1_732

5. D-glyceraldehyde-3-phosphate:NAD+ oxidoreductase (phosphorylating) (R01061), EC 1.2.1.12, 1.2.1.59
   NAD+ + Orthophosphate + Glyceraldehyde 3-phosphate <-> NADH + H+, proton + 3-Phospho-D-glyceroyl phosphate  (chloroplast)
   Genes: lcl_NC_016133.3_prot_XP_003570206.1_746

6. D-fructose-1,6-bisphosphate D-glyceraldehyde-3-phosphate-lyase (glycerone-phosphate-forming) (R01068), EC 4.1.2.13
   Fructose 1,6-bisphosphate <-> 4 H+, proton + Dihydroxyacetone phosphate + Glyceraldehyde 3-phosphate  (chloroplast)
   Genes: LOC100834905 or LOC100836194 or lcl_NC_016132.3_prot_XP_003567597.1_209 or lcl_NC_016134.3_prot_XP_003577785.1_3085

7. D-glyceraldehyde-3-phosphate aldose-ketose-isomerase (R01015), EC 5.3.1.1
   Glyceraldehyde 3-phosphate <-> Dihydroxyacetone phosphate  (chloroplast)
   Genes: LOC100829343 or lcl_NC_016134.3_prot_XP_003578514.1_4934

8. D-phosphoglycerate 2,3-phosphomutase (R01518), EC 5.4.2.11, 5.4.2.12
   2-Phosphoglycerate <-> 3-Phosphoglycerate  (chloroplast)
   Genes: lcl_NC_016133.3_prot_XP_003570632.1_8231

Genes: LOC100844118, lcl_NC_016134.3_prot_XP_010238125.1_3822, LOC100837013, LOC100829343, lcl_NC_016134.3_prot_XP_003578514.1_4934, lcl_NC_016133.3_prot_XP_003570206.1_746, LOC100834905, LOC100836194, lcl_NC_016132.3_prot_XP_003567597.1_209, lcl_NC_016134.3_prot_XP_003577785.1_3085, LOC100831948, lcl_NC_016132.3_prot_XP_003568189.2_3064, lcl_NC_016133.3_prot_XP_003570108.1_732, lcl_NC_016133.3_prot_XP_003570632.1_8231, At1g32440, At3g22960, At5g52920